De Novo Triacylglycerol Biosynthesis TG(i-20:0/i-21:0/i-12:0) (SMP0040639, PW041543)

Organism: Homo sapiens
Category: Metabolic

Reactions
1. NADH + Dihydroxyacetone phosphate + Hydrogen Ion => NAD + Glycerol 3-phosphate; enzyme: Glycerol-3-phosphate dehydrogenase [NAD(+)], cytoplasmic (GPD1)
2. Isoeicosanoyl-CoA + Glycerol 3-phosphate => Coenzyme A + LPA(i-20:0/0:0); enzyme: Glycerol-3-phosphate acyltransferase 1, mitochondrial (GPAM)
3. LPA(i-20:0/0:0) + Isoheneicosanoyl-CoA => Coenzyme A + PA(i-20:0/i-21:0); enzyme: 1-acyl-sn-glycerol-3-phosphate acyltransferase alpha (AGPAT1)
4. PA(i-20:0/i-21:0) + Water => DG(i-20:0/i-21:0/0:0) + Phosphate; enzyme: Phosphatidate phosphatase LPIN1 (LPIN1)
5. Isododecanoyl-CoA + DG(i-20:0/i-21:0/0:0) => Coenzyme A + TG(i-20:0/i-21:0/i-12:0); enzyme: Diacylglycerol O-acyltransferase 1 (DGAT1)

Linked pathways
Glycolysis via Dihydroxyacetone phosphate

Proteins
Glycerol-3-phosphate acyltransferase 1, mitochondrial (GPAM, Q9HCL2); Glycerol-3-phosphate dehydrogenase [NAD(+)], cytoplasmic (GPD1, P21695); 1-acyl-sn-glycerol-3-phosphate acyltransferase alpha (AGPAT1, Q99943); Diacylglycerol O-acyltransferase 1 (DGAT1, O75907); Phosphatidate phosphatase LPIN1 (LPIN1, Q14693)

Metabolites
Coenzyme A; DG(i-20:0/i-21:0/0:0); Dihydroxyacetone phosphate; Glycerol 3-phosphate; Hydrogen Ion; Isododecanoyl-CoA; Isoeicosanoyl-CoA; Isoheneicosanoyl-CoA; LPA(i-20:0/0:0); NAD; NADH; PA(i-20:0/i-21:0); Phosphate; TG(i-20:0/i-21:0/i-12:0); Water

Summary
A triglyceride (TG, triacylglycerol, TAG, or triacylglyceride) is an ester derived from glycerol and three fatty acids. Triglycerides are the main constituents of body fat in humans and other animals, as well as vegetable fat. They are also present in the blood to enable the bidirectional transference of adipose fat and blood glucose from the liver, and are a major component of human skin oils. (Wikipedia) De novo biosynthesis of triglycerides is also known as the phosphatidic acid pathway, and it is mainly associated with the liver and adipose tissue. All membrane-localized enzymes are coloured dark green in the image. First, dihydroxyacetone phosphate (or glycerone phosphate) from glycolysis is used by the cytosolic enzyme glycerol-3-phosphate dehydrogenase [NAD(+)] to synthesize sn-glycerol 3-phosphate. Second, the mitochondrial outer membrane enzyme glycerol-3-phosphate acyltransferase esterifies an acyl-group to the sn-1 position of sn-glycerol 3-phosphate to form 1-acyl-sn-glycerol 3-phosphate (lysophosphatidic acid or LPA). The next three steps are localized to the endoplasmic reticulum membrane. The enzyme 1-acyl-sn-glycerol-3-phosphate acyltransferase converts LPA into phosphatidic acid (1,2-diacyl-sn-glycerol 3-phosphate) by esterifying an acyl-group to the sn-2 position of the glycerol backbone. Next, magnesium-dependent phosphatidate phosphatase catalyzes the conversion of phosphatidic acid into diacylglycerol. Last, the enzyme diacylglycerol O-acyltransferase synthesizes triacylglycerol from diacylglycerol and a fatty acyl-CoA.

References
PMID 18238778, PMID 21873652, PMID 16214399, PMID 8944226, PMID 24549054, PMID 7772607, PMID 14702039, PMID 17974005